Valine, leucine, and isoleucine metabolism in an organism or community that the file does not name
Subsystem of test_model (AzizBenA/iABA974_SoF1_GEM), a genome-scale metabolic model of an organism or community that the file does not name. It holds 23 reactions and 28 genes.
The model file names no subsystems; reactions are grouped by the subsystem or pathway that their identifiers have in BiGG, VMH, KEGG or MetaCyc, so a group may be only a fragment of its pathway.

- (S)-3-Hydroxyisobutyryl-CoA + H2O => 3-Hydroxy-2-methylpropanoate + CoA + H+ in the cytosol. 3-hydroxyisobutyryl-CoA hydrolase (EC 3.1.2.4), encoded by AAFOLC_15520. MetaNetX MNXR137943.
- 3-Hydroxy-2-methylpropanoate + NAD+ => H+ + (S)-Methylmalonate semialdehyde + NADH in the cytosol. 3-hydroxyisobutyrate dehydrogenase (EC 1.1.1.35), encoded by AAFOLC_22470. MetaNetX MNXR100633.
- L-Alanine + (S)-Methylmalonate semialdehyde <=> L-3-Amino-isobutanoate + Pyruvate in the cytosol. L 3 aminoisobutyrate transaminase, encoded by AAFOLC_10325.
- 2-Oxobutanoate + H+ + Pyruvate => (S)-2-Aceto-2-hydroxybutanoate + CO2 in the cytosol. 2-aceto-2-hydroxybutanoate synthase (EC 2.2.1.6), encoded by AAFOLC_07030 or AAFOLC_08330 or AAFOLC_18280 or AAFOLC_19745 or (AAFOLC_08330 and AAFOLC_08335). Rhea 27654, 27655; KEGG R08648; MetaNetX MNXR95260.
- (S)-2-Aceto-2-hydroxybutanoate + H+ + NADPH <=> (R)-2,3-Dihydroxy-3-methylpentanoate + NADP+ in the cytosol. Ketol-acid reductoisomerase (2-Acetolactate) (EC 1.1.1.86), encoded by AAFOLC_08340. Rhea 13493, 13494; MetaNetX MNXR100902.
- (R)-2,3-Dihydroxy-3-methylpentanoate => (S)-3-Methyl-2-oxopentanoate + H2O in the cytosol. Dihydroxy-acid dehydratase (2,3-dihydroxy-3-methylpentanoate) (EC 4.2.1.9), encoded by AAFOLC_00770 or AAFOLC_07010 or AAFOLC_21405. Rhea 27694, 27695; KEGG R05070; MetaNetX MNXR97359.
- 2-Oxoglutarate + L-Isoleucine <=> (S)-3-Methyl-2-oxopentanoate + L-Glutamate in the cytosol. Isoleucine transaminase (EC 2.6.1.42), encoded by AAFOLC_22200. Rhea 24801, 24802; KEGG R02199; MetaNetX MNXR96228.
- 2-Oxoglutarate + L-Leucine <=> 4-Methyl-2-oxopentanoate + L-Glutamate in the cytosol. Leucine transaminase (EC 2.6.1.42, 2.6.1.6, 2.6.1.67), encoded by AAFOLC_22200. Rhea 18321, 18322; KEGG R01090; MetaNetX MNXR96229.
- H+ + 2 Pyruvate => (S)-2-Acetolactate + CO2 in the cytosol. Acetolactate synthase (EC 2.2.1.6), encoded by AAFOLC_07030 or AAFOLC_07145 or AAFOLC_08330 or AAFOLC_08635 or AAFOLC_18280 or AAFOLC_19745 or (AAFOLC_08330 and AAFOLC_08335). Rhea 25249, 25250; KEGG R00226; MetaNetX MNXR95271.
- (R)-2,3-Dihydroxy-3-methylbutanoate + NADP+ <=> (S)-2-Acetolactate + H+ + NADPH in the cytosol. Ketol-acid reductoisomerase (2,3-dihydroxy-3-methylbutanoate) (EC 1.1.1.383, 1.1.1.86), encoded by AAFOLC_08340. Rhea 22068, 22069; KEGG R04439; MetaNetX MNXR97523.
- 3-Methyl-2-oxobutanoate + L-Alanine <=> Pyruvate + L-Valine in the cytosol. Valine-pyruvate aminotransferase (EC 2.6.1.66), encoded by AAFOLC_02060 or AAFOLC_10975. Rhea 22912, 22913; KEGG R01215; MetaNetX MNXR105217.
- 2 Isobutyryl-CoA + O2 => 2 2-Methylprop-2-enoyl-CoA + 2 H2O in the cytosol. Acyl CoA dehydrogenase  isobutyryl CoA (EC 1.3.99.2), encoded by AAFOLC_10690. MetaNetX MNXR95362.
- (R)-2,3-Dihydroxy-3-methylbutanoate => 3-Methyl-2-oxobutanoate + H2O in the cytosol. Dihydroxy-acid dehydratase (2,3-dihydroxy-3-methylbutanoate) (EC 4.2.1.9), encoded by AAFOLC_00770 or AAFOLC_07010 or AAFOLC_21405. Rhea 24809, 24810; KEGG R04441; MetaNetX MNXR97358.
- 3-Methyl-2-oxobutanoate + Acetyl-CoA + H2O => 3-Carboxy-3-hydroxy-4-methylpentanoate + CoA + H+ in the cytosol. 2-isopropylmalate synthase (EC 2.3.3.13), encoded by AAFOLC_18335 or AAFOLC_20065. Rhea 21524, 21525; KEGG R01213; MetaNetX MNXR100879.
- 2-Isopropylmaleate + H2O <=> 3-Carboxy-3-hydroxy-4-methylpentanoate in the cytosol. 2-isopropylmalate hydratase (EC 4.2.1.33), encoded by AAFOLC_00640 or (AAFOLC_00640 and AAFOLC_00660). Rhea 16293, 16294; KEGG R03968; MetaNetX MNXR100826.
- 3-Carboxy-2-hydroxy-4-methylpentanoate + NAD+ => 3-Carboxy-4-methyl-2-oxopentanoate + H+ + NADH in the cytosol. 3-isopropylmalate dehydrogenase (EC 1.1.1.85), encoded by AAFOLC_20225. Rhea 10892, 10893; KEGG R04426; MetaNetX MNXR100878.
- 3-Carboxy-4-methyl-2-oxopentanoate + H+ => 4-Methyl-2-oxopentanoate + CO2 in the cytosol. 2-Oxo-4-methyl-3-carboxypentanoate decarboxylation (EC 1.1.1.85), spontaneous (no gene). Rhea 25078, 25079; KEGG R01652; MetaNetX MNXR102180.
- 3-Carboxy-2-hydroxy-4-methylpentanoate <=> 2-Isopropylmaleate + H2O in the cytosol. 3-isopropylmalate dehydratase (EC 4.2.1.33), encoded by AAFOLC_00640 or (AAFOLC_00640 and AAFOLC_00660). Rhea 10676, 10677; KEGG R04001; MetaNetX MNXR100827.
- 3-Methylbutanoic acid + ATP + CoA => AMP + Isovaleryl-CoA + Diphosphate in the cytosol. Isovaleryl CoA synthetase, encoded by AAFOLC_07990.
- FAD + 2-methylbutanoyl-CoA => Trans-2-Methylbut-2-enoyl-CoA + FADH2 + 4 H+ in the cytosol. MB2CFO, encoded by AAFOLC_10690 or AAFOLC_16765.
- 2-Methyl-3-oxopropanoate + CoA + NAD+ => CO2 + NADH + Propanoyl-CoA in the cytosol. Methylmalonate semialdehyde dehydrogenase (EC 1.2.1.27), encoded by AAFOLC_02320. KEGG R00922; MetaNetX MNXR101662.
- L-Threonine => 2-Oxobutanoate + Ammonium in the cytosol. L-threonine deaminase (EC 4.3.1.19), encoded by AAFOLC_15530 or AAFOLC_16085. Rhea 22108, 22109; KEGG R00996; MetaNetX MNXR104714.
- 2-Oxobutanoate + Hydroxy ethyl Thiamin diphosphate => (S)-2-Aceto-2-hydroxybutanoate + Thiamine diphosphate in the cytosol. Isoleucine biosynthesi step i, encoded by AAFOLC_08330 or AAFOLC_18280. MetaNetX MNXR105294.